One subsystem of Model Exported from COBRA Toolbox (emilpaulitz/PCM), a genome-scale metabolic model of an organism or community that the file does not name: 3 reactions.

1. AMP aminohydrolase, EC 3.5.4.17, 3.5.4.6
   Adenosine 5-monophosphate + H2O, water + H+, proton + 0.447453 prot_standard => Inosine 5-Monophosphate + Ammonia  (chloroplast)
   Note: Evidence and GPR from Uniprot or BRENDA

2. IMP:NAD+ oxidoreductase, EC 1.1.1.205
   H2O, water + H+, proton + Inosine 5-Monophosphate + NAD+ + 0.447453 prot_standard => NADH + Xanthosine 5'-phosphate  (chloroplast)
   Note: Evidence and GPR from Uniprot or BRENDA

3. IMP:NAD+ oxidoreductase (reversible), EC 1.1.1.205
   NADH + Xanthosine 5'-phosphate + 0.447453 prot_standard => H2O, water + H+, proton + Inosine 5-Monophosphate + NAD+  (chloroplast)
   Note: Evidence and GPR from Uniprot or BRENDA

Subsystem: MetaCyc:adenosine nucleotides degradation I